One subsystem of ecMouseGEM_batch (ecModels, model), a genome-scale metabolic model of an organism that the file does not name: 9 reactions and 6 genes.

- H2O [mitochondria] + thiamin-PP [mitochondria] + 0.0323 prot_Q9CQA9 [cytosol] => H+ [mitochondria] + Pi [mitochondria] + thiamin-P [mitochondria]. (No1), encoded by Ntpcr.
- H2O + thiamin-P => Pi + thiamin in the cytosol. MA-R08748, no gene assigned.
- ATP + thiamin + 0.0040258 prot_Q9R0M5 => AMP + H+ + thiamin-PP in the cytosol. (No1), encoded by Tpk1.
- ATP + thiamin-PP + 0.0040258 prot_Q9R0M5 => ADP + thiamin-PPP in the cytosol. (No1), encoded by Tpk1.
- H2O + thiamin-PPP + 1.2077e-05 prot_Q8JZL3 => H+ + Pi + thiamin-PP in the cytosol. (No1), encoded by Thtpa.
- H2O + thiamin-PP + 0.0323 prot_Q9CQA9 => H+ + Pi + thiamin-P in the cytosol. (No1), encoded by Ntpcr.
- H+ + pyruvate + thiamin-PP => pmet_MA-R08746 in the cytosol. (arm), encoded by (Pdha1 and Pdhb) or (Pdha2 and Pdhb).
- 3.9739e-06 prot_P35486 + 3.9739e-06 prot_Q9D051 + pmet_MA-R08746 => 2-(alpha-hydroxyethyl)thiamine-diphosphate + CO2 in the cytosol. (No1), encoded by Pdha1 and Pdhb.
- 3.9739e-06 prot_Q9D051 + 3.9739e-06 prot_P35487 + pmet_MA-R08746 => 2-(alpha-hydroxyethyl)thiamine-diphosphate + CO2 in the cytosol. (No2), encoded by Pdha2 and Pdhb.

Subsystem: Thiamine metabolism